# Nucleotide excision repair - Mycoplasmoides gallisepticum NY01_2001.047-5-1P
KEGG pathway mgt03420
Organism: Mycoplasmoides gallisepticum NY01_2001.047-5-1P (Prokaryotes > Bacteria > Mycoplasmatota > Mycoplasmoides)
Projected from a reference pathway through KEGG orthologs, so not all of it need apply to this organism.
Class: Genetic Information Processing > Replication and repair

## Genes
* lig (HFMG01NYA_5396): DNA ligase [K01972; EC 6.5.1.2]
* uvrD (HFMG01NYA_2907): DNA helicase II [K03657; EC 5.6.2.4]
* uvrA (HFMG01NYA_0626): excinuclease ABC subunit A UvrA [K03701]
* uvrB (HFMG01NYA_0277): excinuclease ABC subunit B [K03702]
* hrcA (HFMG01NYA_2710): Heat-inducible transcription repressor hrcA [K03703]
